Glycerophospholipid metabolism in Saccharomyces cerevisiae S288C
Subsystem of Model Exported from COBRA Toolbox (hongzhonglu/yeast_GEM_multi_omics_analysis), a genome-scale metabolic model of Saccharomyces cerevisiae S288C. It holds 159 reactions and 26 genes.

1. choline kinase (r_0273)
   ATP + choline → ADP + choline phosphate + H+  (cytoplasm)
   Genes: CKI1 [YLR133W]

2. choline phosphate cytididyltransferase (r_0274)
   choline phosphate + CTP + H+ → CDP-choline + diphosphate  (cytoplasm)
   Genes: PCT1 [YGR202C]

3. ethanolamine kinase (r_0368)
   ATP + ethanolamine → ADP + H+ + O-phosphoethanolamine  (cytoplasm)
   Genes: EKI1 [YDR147W] or CKI1 [YLR133W]

4. glycerol-3-phosphate dehydrogenase (NAD) (r_0491)
   dihydroxyacetone phosphate + H+ + NADH → glycerol 3-phosphate + NAD  (cytoplasm)
   Genes: GPD1 [YDL022W] or GPD2 [YOL059W]

5. glycerol-3-phosphate dehydrogenase (NAD) (r_0492)
   dihydroxyacetone phosphate + H+ + NADH → glycerol 3-phosphate + NAD  (cytoplasm)
   Genes: GPD2 [YOL059W]

6. acyl dhap reductase (16:0), ER membrane (r_2324)
   H+ + NADPH + acylglycerone phosphate (16:0) → NADP(+) + 1-acyl-sn-glycerol 3-phosphate (16:0)  (cytoplasm)
   Genes: AYR1 [YIL124W]

7. acyl dhap reductase (16:1), ER membrane (r_2325)
   H+ + NADPH + acylglycerone phosphate (16:1) → NADP(+) + 1-acyl-sn-glycerol 3-phosphate (16:1)  (cytoplasm)
   Genes: AYR1 [YIL124W]

8. acyl dhap reductase (18:0), ER membrane (r_2326)
   H+ + NADPH + acylglycerone phosphate (18:0) → NADP(+) + 1-acyl-sn-glycerol 3-phosphate (18:0)  (cytoplasm)
   Genes: AYR1 [YIL124W]

9. acyl dhap reductase (18:1), ER membrane (r_2327)
   H+ + NADPH + acylglycerone phosphate (18:1) → NADP(+) + 1-acyl-sn-glycerol 3-phosphate (18:1)  (cytoplasm)
   Genes: AYR1 [YIL124W]

10. acyl dhap reductase (16:0), lipid particle (r_2328)
   H+ + acylglycerone phosphate (16:0) + NADPH → 1-acyl-sn-glycerol 3-phosphate (16:0) + NADP(+)  (cytoplasm)
   Genes: AYR1 [YIL124W]

11. acyl dhap reductase (16:1), lipid particle (r_2329)
   H+ + acylglycerone phosphate (16:1) + NADPH → 1-acyl-sn-glycerol 3-phosphate (16:1) + NADP(+)  (cytoplasm)
   Genes: AYR1 [YIL124W]

12. acyl dhap reductase (18:0), lipid particle (r_2330)
   H+ + acylglycerone phosphate (18:0) + NADPH → 1-acyl-sn-glycerol 3-phosphate (18:0) + NADP(+)  (cytoplasm)
   Genes: AYR1 [YIL124W]

13. acyl dhap reductase (18:1), lipid particle (r_2331)
   H+ + acylglycerone phosphate (18:1) + NADPH → 1-acyl-sn-glycerol 3-phosphate (18:1) + NADP(+)  (cytoplasm)
   Genes: AYR1 [YIL124W]

14. CDP-diacylglycerol synthase (1-16:0, 2-16:1), mitochondrial membrane (r_2440)
   phosphatidate (1-16:0, 2-16:1) + CTP + H+ ⇌ diphosphate + CDP-diacylglycerol (1-16:0, 2-16:1)  (cytoplasm)
   Genes: CDS1 [YBR029C]

15. CL synthase (1-16:0, 2-16:1, 3-16:0, 4-16:1), mitochondrial membrane (r_2548)
   CDP-diacylglycerol (1-16:0, 2-16:1) + phosphatidylglycerol (1-16:0, 2-16:1) → 2 H+ + CMP + cardiolipin (1-16:0, 2-16:1, 3-16:0, 4-16:1)  (cytoplasm)
   Genes: CRD1 [YDL142C]
   Note: model.S(1588,1240) curated (PR #222)

16. CDP-diacylglycerol synthase (1-16:1, 2-16:1), mitochondrial membrane (r_2441)
   CTP + H+ + phosphatidate (1-16:1, 2-16:1) ⇌ diphosphate + CDP-diacylglycerol (1-16:1, 2-16:1)  (cytoplasm)
   Genes: CDS1 [YBR029C]

17. CDP-diacylglycerol synthase (1-18:0, 2-16:1), mitochondrial membrane (r_2442)
   CTP + H+ + phosphatidate (1-18:0, 2-16:1) ⇌ diphosphate + CDP-diacylglycerol (1-18:0, 2-16:1)  (cytoplasm)
   Genes: CDS1 [YBR029C]

18. CL synthase (1-18:0, 2-16:1, 3-18:1, 4-16:1), mitochondrial membrane (r_2563)
   CDP-diacylglycerol (1-18:0, 2-16:1) + phosphatidylglycerol (1-18:1, 2-16:1) → 2 H+ + CMP + cardiolipin (1-18:0, 2-16:1, 3-18:1, 4-16:1)  (cytoplasm)
   Genes: CRD1 [YDL142C]
   Note: model.S(1588,1255) curated (PR #222)

19. CDP-diacylglycerol synthase (1-18:1, 2-16:1), mitochondrial membrane (r_2443)
   CTP + H+ + phosphatidate (1-18:1, 2-16:1) ⇌ diphosphate + CDP-diacylglycerol (1-18:1, 2-16:1)  (cytoplasm)
   Genes: CDS1 [YBR029C]

20. CL synthase (1-18:1, 2-16:1, 3-18:0, 4-16:1), mitochondrial membrane (r_2568)
   CDP-diacylglycerol (1-18:1, 2-16:1) + phosphatidylglycerol (1-18:0, 2-16:1) → 2 H+ + CMP + cardiolipin (1-18:1, 2-16:1, 3-18:0, 4-16:1)  (cytoplasm)
   Genes: CRD1 [YDL142C]
   Note: model.S(1588,1260) curated (PR #222)

21. CDP-diacylglycerol synthase (1-16:0, 2-18:1), mitochondrial membrane (r_2444)
   CTP + H+ + phosphatidate (1-16:0, 2-18:1) ⇌ diphosphate + CDP-diacylglycerol (1-16:0, 2-18:1)  (cytoplasm)
   Genes: CDS1 [YBR029C]

22. phosphatidylglycerolphosphate synthase (1-16:0, 2-18:1), mitochondrial membrane (r_2540)
   CDP-diacylglycerol (1-16:0, 2-18:1) + glycerol 3-phosphate → CMP + 3-(3-sn-phosphatidyl)-sn-glycerol 1-phosphate (1-16:0, 2-18:1)  (cytoplasm)
   Genes: PGS1 [YCL004W]
   Note: model.S(1588,1232) curated (PR #222)

23. PGP phosphatase (1-16:0, 2-18:1), mitochondrial membrane (r_2546)
   3-(3-sn-phosphatidyl)-sn-glycerol 1-phosphate (1-16:0, 2-18:1) + H2O → 2 H+ + phosphate + phosphatidylglycerol (1-16:0, 2-18:1)  (cytoplasm)
   Genes: GEP4 [YHR100C]
   Note: model.S(1588,1238) curated (PR #222)

24. CL synthase (1-16:0, 2-18:1, 3-16:0, 4-18:1), mitochondrial membrane (r_2576)
   CDP-diacylglycerol (1-16:0, 2-18:1) + phosphatidylglycerol (1-16:0, 2-18:1) → 2 H+ + CMP + cardiolipin (1-16:0, 2-18:1, 3-16:0, 4-18:1)  (cytoplasm)
   Genes: CRD1 [YDL142C]
   Note: model.S(1588,1268) curated (PR #222)

25. CL (1-16:0, 2-18:1, 3-16:0, 4-18:1) phospholipase (3-position), mitochondrial membrane (r_2616)
   H2O + cardiolipin (1-16:0, 2-18:1, 3-16:0, 4-18:1) → H+ + palmitate + monolysocardiolipin (1-16:0, 2-18:1, 4-18:1)  (cytoplasm)
   Genes: CLD1 [YGR110W]

26. CDP-diacylglycerol synthase (1-16:1, 2-18:1), mitochondrial membrane (r_2445)
   CTP + H+ + phosphatidate (1-16:1, 2-18:1) ⇌ diphosphate + CDP-diacylglycerol (1-16:1, 2-18:1)  (cytoplasm)
   Genes: CDS1 [YBR029C]

27. lysoPI acyltransferase (1-18:0, 2-16:1), ER membrane (r_2462)
   stearoyl-CoA + sn-2-acyl-1-lysophosphatidylinositol (16:1) ⇌ CoA + 1-phosphatidyl-1D-myo-inositol (1-18:0, 2-16:1)  (cytoplasm)
   Genes: CST26 [YBR042C]

28. lysoPI acyltransferase (1-18:0, 2-18:1), ER membrane (r_2463)
   stearoyl-CoA + sn-2-acyl-1-lysophosphatidylinositol (18:1) ⇌ CoA + 1-phosphatidyl-1D-myo-inositol (1-18:0, 2-18:1)  (cytoplasm)
   Genes: CST26 [YBR042C]

29. PS decarboxylase (1-16:0, 2-16:1), mitochondrial membrane (r_2464)
   phosphatidyl-L-serine (1-16:0, 2-16:1) → CO2 + phosphatidylethanolamine (1-16:0, 2-16:1)  (cytoplasm)
   Genes: PSD1 [YNL169C]
   Note: model.S(1588,1156) curated (PR #222)

30. PS decarboxylase (1-16:1, 2-16:1), mitochondrial membrane (r_2465)
   phosphatidyl-L-serine (1-16:1, 2-16:1) → CO2 + phosphatidylethanolamine (1-16:1, 2-16:1)  (cytoplasm)
   Genes: PSD1 [YNL169C]
   Note: model.S(1588,1157) curated (PR #222)

31. PS decarboxylase (1-18:0, 2-16:1), mitochondrial membrane (r_2466)
   phosphatidyl-L-serine (1-18:0, 2-16:1) → CO2 + phosphatidylethanolamine (1-18:0, 2-16:1)  (cytoplasm)
   Genes: PSD1 [YNL169C]
   Note: model.S(1588,1158) curated (PR #222)

32. PS decarboxylase (1-16:0, 2-18:1), mitochondrial membrane (r_2468)
   phosphatidyl-L-serine (1-16:0, 2-18:1) → CO2 + phosphatidylethanolamine (1-16:0, 2-18:1)  (cytoplasm)
   Genes: PSD1 [YNL169C]
   Note: model.S(1588,1160) curated (PR #222)

33. PE methyltransferase (1-16:0, 2-16:1), ER membrane (r_2488)
   phosphatidylethanolamine (1-16:0, 2-16:1) + S-adenosyl-L-methionine → H+ + S-adenosyl-L-homocysteine + phosphatidyl-N-methylethanolamine (1-16:0, 2-16:1)  (cytoplasm)
   Genes: CHO2 [YGR157W] or OPI3 [YJR073C]

34. phosphatidyl-N-methylethanolamine methyltransferase (1-16:0, 2-16:1), ER membrane (r_2496)
   S-adenosyl-L-methionine + phosphatidyl-N-methylethanolamine (1-16:0, 2-16:1) → H+ + S-adenosyl-L-homocysteine + phosphatidyl-N,N-dimethylethanolamine (1-16:0, 2-16:1)  (cytoplasm)
   Genes: OPI3 [YJR073C]

35. phosphatidyl-N,N-dimethylethanolamine methyltransferase (1-16:0, 2-16:1), ER membrane (r_2504)
   S-adenosyl-L-methionine + phosphatidyl-N,N-dimethylethanolamine (1-16:0, 2-16:1) → H+ + S-adenosyl-L-homocysteine + phosphatidylcholine (1-16:0, 2-16:1)  (cytoplasm)
   Genes: OPI3 [YJR073C]

36. PE methyltransferase (1-16:1, 2-16:1), ER membrane (r_2489)
   S-adenosyl-L-methionine + phosphatidylethanolamine (1-16:1, 2-16:1) → H+ + S-adenosyl-L-homocysteine + phosphatidyl-N-methylethanolamine (1-16:1, 2-16:1)  (cytoplasm)
   Genes: CHO2 [YGR157W] or OPI3 [YJR073C]

37. phosphatidyl-N-methylethanolamine methyltransferase (1-16:1, 2-16:1), ER membrane (r_2497)
   S-adenosyl-L-methionine + phosphatidyl-N-methylethanolamine (1-16:1, 2-16:1) → H+ + S-adenosyl-L-homocysteine + phosphatidyl-N,N-dimethylethanolamine (1-16:1, 2-16:1)  (cytoplasm)
   Genes: OPI3 [YJR073C]

38. phosphatidyl-N,N-dimethylethanolamine methyltransferase (1-16:1, 2-16:1), ER membrane (r_2505)
   S-adenosyl-L-methionine + phosphatidyl-N,N-dimethylethanolamine (1-16:1, 2-16:1) → H+ + S-adenosyl-L-homocysteine + phosphatidylcholine (1-16:1, 2-16:1)  (cytoplasm)
   Genes: OPI3 [YJR073C]

39. PE methyltransferase (1-18:0, 2-16:1), ER membrane (r_2490)
   S-adenosyl-L-methionine + phosphatidylethanolamine (1-18:0, 2-16:1) → H+ + S-adenosyl-L-homocysteine + phosphatidyl-N-methylethanolamine (1-18:0, 2-16:1)  (cytoplasm)
   Genes: CHO2 [YGR157W] or OPI3 [YJR073C]

40. phosphatidyl-N-methylethanolamine methyltransferase (1-18:0, 2-16:1), ER membrane (r_2498)
   S-adenosyl-L-methionine + phosphatidyl-N-methylethanolamine (1-18:0, 2-16:1) → H+ + S-adenosyl-L-homocysteine + phosphatidyl-N,N-dimethylethanolamine (1-18:0, 2-16:1)  (cytoplasm)
   Genes: OPI3 [YJR073C]

41. phosphatidyl-N,N-dimethylethanolamine methyltransferase (1-18:0, 2-16:1), ER membrane (r_2506)
   S-adenosyl-L-methionine + phosphatidyl-N,N-dimethylethanolamine (1-18:0, 2-16:1) → H+ + S-adenosyl-L-homocysteine + phosphatidylcholine (1-18:0, 2-16:1)  (cytoplasm)
   Genes: OPI3 [YJR073C]

42. PE methyltransferase (1-18:1, 2-16:1), ER membrane (r_2491)
   S-adenosyl-L-methionine + phosphatidylethanolamine (1-18:1, 2-16:1) → H+ + S-adenosyl-L-homocysteine + phosphatidyl-N-methylethanolamine (1-18:1, 2-16:1)  (cytoplasm)
   Genes: CHO2 [YGR157W] or OPI3 [YJR073C]

43. phosphatidyl-N-methylethanolamine methyltransferase (1-18:1, 2-16:1), ER membrane (r_2499)
   S-adenosyl-L-methionine + phosphatidyl-N-methylethanolamine (1-18:1, 2-16:1) → H+ + S-adenosyl-L-homocysteine + phosphatidyl-N,N-dimethylethanolamine (1-18:1, 2-16:1)  (cytoplasm)
   Genes: OPI3 [YJR073C]

44. phosphatidyl-N,N-dimethylethanolamine methyltransferase (1-18:1, 2-16:1), ER membrane (r_2507)
   S-adenosyl-L-methionine + phosphatidyl-N,N-dimethylethanolamine (1-18:1, 2-16:1) → H+ + S-adenosyl-L-homocysteine + phosphatidylcholine (1-18:1, 2-16:1)  (cytoplasm)
   Genes: OPI3 [YJR073C]

45. PE methyltransferase (1-16:0, 2-18:1), ER membrane (r_2492)
   S-adenosyl-L-methionine + phosphatidylethanolamine (1-16:0, 2-18:1) → H+ + S-adenosyl-L-homocysteine + phosphatidyl-N-methylethanolamine (1-16:0, 2-18:1)  (cytoplasm)
   Genes: CHO2 [YGR157W] or OPI3 [YJR073C]

46. phosphatidyl-N-methylethanolamine methyltransferase (1-16:0, 2-18:1), ER membrane (r_2500)
   S-adenosyl-L-methionine + phosphatidyl-N-methylethanolamine (1-16:0, 2-18:1) → H+ + S-adenosyl-L-homocysteine + phosphatidyl-N,N-dimethylethanolamine (1-16:0, 2-18:1)  (cytoplasm)
   Genes: OPI3 [YJR073C]

47. phosphatidyl-N,N-dimethylethanolamine methyltransferase (1-16:0, 2-18:1), ER membrane (r_2508)
   S-adenosyl-L-methionine + phosphatidyl-N,N-dimethylethanolamine (1-16:0, 2-18:1) → H+ + S-adenosyl-L-homocysteine + phosphatidylcholine (1-16:0, 2-18:1)  (cytoplasm)
   Genes: OPI3 [YJR073C]

48. PE methyltransferase (1-16:1, 2-18:1), ER membrane (r_2493)
   S-adenosyl-L-methionine + phosphatidylethanolamine (1-16:1, 2-18:1) → H+ + S-adenosyl-L-homocysteine + phosphatidyl-N-methylethanolamine (1-16:1, 2-18:1)  (cytoplasm)
   Genes: CHO2 [YGR157W] or OPI3 [YJR073C]

49. phosphatidyl-N-methylethanolamine methyltransferase (1-16:1, 2-18:1), ER membrane (r_2501)
   S-adenosyl-L-methionine + phosphatidyl-N-methylethanolamine (1-16:1, 2-18:1) → H+ + S-adenosyl-L-homocysteine + phosphatidyl-N,N-dimethylethanolamine (1-16:1, 2-18:1)  (cytoplasm)
   Genes: OPI3 [YJR073C]

50. phosphatidyl-N,N-dimethylethanolamine methyltransferase (1-16:1, 2-18:1), ER membrane (r_2509)
   S-adenosyl-L-methionine + phosphatidyl-N,N-dimethylethanolamine (1-16:1, 2-18:1) → H+ + S-adenosyl-L-homocysteine + phosphatidylcholine (1-16:1, 2-18:1)  (cytoplasm)
   Genes: OPI3 [YJR073C]

51. PE methyltransferase (1-18:0, 2-18:1), ER membrane (r_2494)
   S-adenosyl-L-methionine + phosphatidylethanolamine (1-18:0, 2-18:1) → H+ + S-adenosyl-L-homocysteine + phosphatidyl-N-methylethanolamine (1-18:0, 2-18:1)  (cytoplasm)
   Genes: CHO2 [YGR157W] or OPI3 [YJR073C]

52. phosphatidyl-N-methylethanolamine methyltransferase (1-18:0, 2-18:1), ER membrane (r_2502)
   S-adenosyl-L-methionine + phosphatidyl-N-methylethanolamine (1-18:0, 2-18:1) → H+ + S-adenosyl-L-homocysteine + phosphatidyl-N,N-dimethylethanolamine (1-18:0, 2-18:1)  (cytoplasm)
   Genes: OPI3 [YJR073C]

53. phosphatidyl-N,N-dimethylethanolamine methyltransferase (1-18:0, 2-18:1), ER membrane (r_2510)
   S-adenosyl-L-methionine + phosphatidyl-N,N-dimethylethanolamine (1-18:0, 2-18:1) → H+ + S-adenosyl-L-homocysteine + phosphatidylcholine (1-18:0, 2-18:1)  (cytoplasm)
   Genes: OPI3 [YJR073C]

54. PE methyltransferase (1-18:1, 2-18:1), ER membrane (r_2495)
   S-adenosyl-L-methionine + phosphatidylethanolamine (1-18:1, 2-18:1) → H+ + S-adenosyl-L-homocysteine + phosphatidyl-N-methylethanolamine (1-18:1, 2-18:1)  (cytoplasm)
   Genes: CHO2 [YGR157W] or OPI3 [YJR073C]

55. phosphatidyl-N-methylethanolamine methyltransferase (1-18:1, 2-18:1), ER membrane (r_2503)
   S-adenosyl-L-methionine + phosphatidyl-N-methylethanolamine (1-18:1, 2-18:1) → H+ + S-adenosyl-L-homocysteine + phosphatidyl-N,N-dimethylethanolamine (1-18:1, 2-18:1)  (cytoplasm)
   Genes: OPI3 [YJR073C]

56. phosphatidyl-N,N-dimethylethanolamine methyltransferase (1-18:1, 2-18:1), ER membrane (r_2511)
   S-adenosyl-L-methionine + phosphatidyl-N,N-dimethylethanolamine (1-18:1, 2-18:1) → H+ + S-adenosyl-L-homocysteine + phosphatidylcholine (1-18:1, 2-18:1)  (cytoplasm)
   Genes: OPI3 [YJR073C]

57. DAG kinase (1-16:0, 2-16:1), ER membrane (r_2512)
   H+ + diglyceride (1-16:0, 2-16:1) + CTP → phosphatidate (1-16:0, 2-16:1) + CDP  (cytoplasm)
   Genes: DGK1 [YOR311C]
   Note: model.S(1281,1204) curated (PR #222)

58. CDP-diacylglycerol synthase (1-16:0, 2-16:1), ER membrane (r_2432)
   H+ + phosphatidate (1-16:0, 2-16:1) + CTP ⇌ diphosphate + CDP-diacylglycerol (1-16:0, 2-16:1)  (cytoplasm)
   Genes: CDS1 [YBR029C]

59. PS synthase (1-16:0, 2-16:1), ER membrane (r_2446)
   CDP-diacylglycerol (1-16:0, 2-16:1) + L-serine → 2 H+ + CMP + phosphatidyl-L-serine (1-16:0, 2-16:1)  (cytoplasm)
   Genes: CHO1 [YER026C]
   Note: model.S(1281,1138) curated (PR #222)

60. DAG kinase (1-16:1, 2-16:1), ER membrane (r_2513)
   H+ + diglyceride (1-16:1, 2-16:1) + CTP → phosphatidate (1-16:1, 2-16:1) + CDP  (cytoplasm)
   Genes: DGK1 [YOR311C]
   Note: model.S(1281,1205) curated (PR #222)

61. CDP-diacylglycerol synthase (1-16:1, 2-16:1), ER membrane (r_2433)
   H+ + phosphatidate (1-16:1, 2-16:1) + CTP ⇌ diphosphate + CDP-diacylglycerol (1-16:1, 2-16:1)  (cytoplasm)
   Genes: CDS1 [YBR029C]

62. PS synthase (1-16:1, 2-16:1), ER membrane (r_2447)
   CDP-diacylglycerol (1-16:1, 2-16:1) + L-serine → 2 H+ + CMP + phosphatidyl-L-serine (1-16:1, 2-16:1)  (cytoplasm)
   Genes: CHO1 [YER026C]
   Note: model.S(1281,1139) curated (PR #222)

63. DAG kinase (1-18:0, 2-16:1), ER membrane (r_2514)
   H+ + diglyceride (1-18:0, 2-16:1) + CTP → phosphatidate (1-18:0, 2-16:1) + CDP  (cytoplasm)
   Genes: DGK1 [YOR311C]
   Note: model.S(1281,1206) curated (PR #222)

64. CDP-diacylglycerol synthase (1-18:0, 2-16:1), ER membrane (r_2434)
   H+ + phosphatidate (1-18:0, 2-16:1) + CTP ⇌ diphosphate + CDP-diacylglycerol (1-18:0, 2-16:1)  (cytoplasm)
   Genes: CDS1 [YBR029C]

65. PS synthase (1-18:0, 2-16:1), ER membrane (r_2448)
   CDP-diacylglycerol (1-18:0, 2-16:1) + L-serine → 2 H+ + CMP + phosphatidyl-L-serine (1-18:0, 2-16:1)  (cytoplasm)
   Genes: CHO1 [YER026C]
   Note: model.S(1281,1140) curated (PR #222)

66. DAG kinase (1-18:1, 2-16:1), ER membrane (r_2515)
   H+ + diglyceride (1-18:1, 2-16:1) + CTP → phosphatidate (1-18:1, 2-16:1) + CDP  (cytoplasm)
   Genes: DGK1 [YOR311C]
   Note: model.S(1281,1207) curated (PR #222)

67. CDP-diacylglycerol synthase (1-18:1, 2-16:1), ER membrane (r_2435)
   H+ + phosphatidate (1-18:1, 2-16:1) + CTP ⇌ diphosphate + CDP-diacylglycerol (1-18:1, 2-16:1)  (cytoplasm)
   Genes: CDS1 [YBR029C]

68. PS synthase (1-18:1, 2-16:1), ER membrane (r_2449)
   CDP-diacylglycerol (1-18:1, 2-16:1) + L-serine → 2 H+ + CMP + phosphatidyl-L-serine (1-18:1, 2-16:1)  (cytoplasm)
   Genes: CHO1 [YER026C]
   Note: model.S(1281,1141) curated (PR #222)

69. DAG kinase (1-16:0, 2-18:1), ER membrane (r_2516)
   H+ + diglyceride (1-16:0, 2-18:1) + CTP → phosphatidate (1-16:0, 2-18:1) + CDP  (cytoplasm)
   Genes: DGK1 [YOR311C]
   Note: model.S(1281,1208) curated (PR #222)

70. CDP-diacylglycerol synthase (1-16:0, 2-18:1), ER membrane (r_2436)
   H+ + phosphatidate (1-16:0, 2-18:1) + CTP ⇌ diphosphate + CDP-diacylglycerol (1-16:0, 2-18:1)  (cytoplasm)
   Genes: CDS1 [YBR029C]

71. PS synthase (1-16:0, 2-18:1), ER membrane (r_2450)
   CDP-diacylglycerol (1-16:0, 2-18:1) + L-serine → 2 H+ + CMP + phosphatidyl-L-serine (1-16:0, 2-18:1)  (cytoplasm)
   Genes: CHO1 [YER026C]
   Note: model.S(1281,1142) curated (PR #222)

72. DAG kinase (1-16:1, 2-18:1), ER membrane (r_2517)
   H+ + diglyceride (1-16:1, 2-18:1) + CTP → phosphatidate (1-16:1, 2-18:1) + CDP  (cytoplasm)
   Genes: DGK1 [YOR311C]
   Note: model.S(1281,1209) curated (PR #222)

73. CDP-diacylglycerol synthase (1-16:1, 2-18:1), ER membrane (r_2437)
   H+ + phosphatidate (1-16:1, 2-18:1) + CTP ⇌ diphosphate + CDP-diacylglycerol (1-16:1, 2-18:1)  (cytoplasm)
   Genes: CDS1 [YBR029C]

74. PS synthase (1-16:1, 2-18:1), ER membrane (r_2451)
   CDP-diacylglycerol (1-16:1, 2-18:1) + L-serine → 2 H+ + CMP + phosphatidyl-L-serine (1-16:1, 2-18:1)  (cytoplasm)
   Genes: CHO1 [YER026C]
   Note: model.S(1281,1143) curated (PR #222)

75. DAG kinase (1-18:0, 2-18:1), ER membrane (r_2518)
   H+ + diglyceride (1-18:0, 2-18:1) + CTP → phosphatidate (1-18:0, 2-18:1) + CDP  (cytoplasm)
   Genes: DGK1 [YOR311C]
   Note: model.S(1281,1210) curated (PR #222)

76. CDP-diacylglycerol synthase (1-18:0, 2-18:1), ER membrane (r_2438)
   H+ + phosphatidate (1-18:0, 2-18:1) + CTP ⇌ diphosphate + CDP-diacylglycerol (1-18:0, 2-18:1)  (cytoplasm)
   Genes: CDS1 [YBR029C]

77. PS synthase (1-18:0, 2-18:1), ER membrane (r_2452)
   CDP-diacylglycerol (1-18:0, 2-18:1) + L-serine → 2 H+ + CMP + phosphatidyl-L-serine (1-18:0, 2-18:1)  (cytoplasm)
   Genes: CHO1 [YER026C]
   Note: model.S(1281,1144) curated (PR #222)

78. DAG kinase (1-18:1, 2-18:1), ER membrane (r_2519)
   H+ + diglyceride (1-18:1, 2-18:1) + CTP → phosphatidate (1-18:1, 2-18:1) + CDP  (cytoplasm)
   Genes: DGK1 [YOR311C]
   Note: model.S(1281,1211) curated (PR #222)

79. CDP-diacylglycerol synthase (1-18:1, 2-18:1), ER membrane (r_2439)
   H+ + phosphatidate (1-18:1, 2-18:1) + CTP ⇌ diphosphate + CDP-diacylglycerol (1-18:1, 2-18:1)  (cytoplasm)
   Genes: CDS1 [YBR029C]

80. PS synthase (1-18:1, 2-18:1), ER membrane (r_2453)
   CDP-diacylglycerol (1-18:1, 2-18:1) + L-serine → 2 H+ + CMP + phosphatidyl-L-serine (1-18:1, 2-18:1)  (cytoplasm)
   Genes: CHO1 [YER026C]
   Note: model.S(1281,1145) curated (PR #222)

81. cholinephosphotransferase (1-16:0, 2-16:1), ER membrane (r_2528)
   diglyceride (1-16:0, 2-16:1) + CDP-choline → H+ + CMP + phosphatidylcholine (1-16:0, 2-16:1)  (cytoplasm)
   Genes: EPT1 [YHR123W] or CPT1 [YNL130C]

82. cholinephosphotransferase (1-16:1, 2-16:1), ER membrane (r_2529)
   diglyceride (1-16:1, 2-16:1) + CDP-choline → H+ + CMP + phosphatidylcholine (1-16:1, 2-16:1)  (cytoplasm)
   Genes: EPT1 [YHR123W] or CPT1 [YNL130C]

83. cholinephosphotransferase (1-18:0, 2-16:1), ER membrane (r_2530)
   diglyceride (1-18:0, 2-16:1) + CDP-choline → H+ + CMP + phosphatidylcholine (1-18:0, 2-16:1)  (cytoplasm)
   Genes: EPT1 [YHR123W] or CPT1 [YNL130C]

84. cholinephosphotransferase (1-18:1, 2-16:1), ER membrane (r_2531)
   diglyceride (1-18:1, 2-16:1) + CDP-choline → H+ + CMP + phosphatidylcholine (1-18:1, 2-16:1)  (cytoplasm)
   Genes: EPT1 [YHR123W] or CPT1 [YNL130C]

85. cholinephosphotransferase (1-16:0, 2-18:1), ER membrane (r_2532)
   diglyceride (1-16:0, 2-18:1) + CDP-choline → H+ + CMP + phosphatidylcholine (1-16:0, 2-18:1)  (cytoplasm)
   Genes: EPT1 [YHR123W] or CPT1 [YNL130C]

86. cholinephosphotransferase (1-16:1, 2-18:1), ER membrane (r_2533)
   diglyceride (1-16:1, 2-18:1) + CDP-choline → H+ + CMP + phosphatidylcholine (1-16:1, 2-18:1)  (cytoplasm)
   Genes: EPT1 [YHR123W] or CPT1 [YNL130C]

87. cholinephosphotransferase (1-18:0, 2-18:1), ER membrane (r_2534)
   diglyceride (1-18:0, 2-18:1) + CDP-choline → H+ + CMP + phosphatidylcholine (1-18:0, 2-18:1)  (cytoplasm)
   Genes: EPT1 [YHR123W] or CPT1 [YNL130C]

88. cholinephosphotransferase (1-18:1, 2-18:1), ER membrane (r_2535)
   diglyceride (1-18:1, 2-18:1) + CDP-choline → H+ + CMP + phosphatidylcholine (1-18:1, 2-18:1)  (cytoplasm)
   Genes: EPT1 [YHR123W] or CPT1 [YNL130C]

89. PGP phosphatase (1-16:0, 2-16:1), mitochondrial membrane (r_2542)
   3-(3-sn-phosphatidyl)-sn-glycerol 1-phosphate (1-16:0, 2-16:1) + H2O → 2 H+ + phosphatidylglycerol (1-16:0, 2-16:1) + phosphate  (cytoplasm)
   Genes: GEP4 [YHR100C]
   Note: model.S(1588,1234) curated (PR #222)

90. PG phospholipase C (1-16:0, 2-16:1), mitochondrial membrane (r_3098)
   H2O + phosphatidylglycerol (1-16:0, 2-16:1) → 2 H+ + glycerol 3-phosphate + diglyceride (1-16:0, 2-16:1)  (cytoplasm)
   Genes: PGC1 [YPL206C]
   Note: model.S(1588,1772) curated (PR #222)

91. PGP phosphatase (1-16:1, 2-16:1), mitochondrial membrane (r_2543)
   3-(3-sn-phosphatidyl)-sn-glycerol 1-phosphate (1-16:1, 2-16:1) + H2O → 2 H+ + phosphate + phosphatidylglycerol (1-16:1, 2-16:1)  (cytoplasm)
   Genes: GEP4 [YHR100C]
   Note: model.S(1588,1235) curated (PR #222)

92. PGP phosphatase (1-18:0, 2-16:1), mitochondrial membrane (r_2544)
   3-(3-sn-phosphatidyl)-sn-glycerol 1-phosphate (1-18:0, 2-16:1) + H2O → 2 H+ + phosphate + phosphatidylglycerol (1-18:0, 2-16:1)  (cytoplasm)
   Genes: GEP4 [YHR100C]
   Note: model.S(1588,1236) curated (PR #222)

93. PGP phosphatase (1-18:1, 2-16:1), mitochondrial membrane (r_2545)
   3-(3-sn-phosphatidyl)-sn-glycerol 1-phosphate (1-18:1, 2-16:1) + H2O → 2 H+ + phosphate + phosphatidylglycerol (1-18:1, 2-16:1)  (cytoplasm)
   Genes: GEP4 [YHR100C]
   Note: model.S(1588,1237) curated (PR #222)

94. PGP phosphatase (1-16:1, 2-18:1), mitochondrial membrane (r_2547)
   3-(3-sn-phosphatidyl)-sn-glycerol 1-phosphate (1-16:1, 2-18:1) + H2O → 2 H+ + phosphate + phosphatidylglycerol (1-16:1, 2-18:1)  (cytoplasm)
   Genes: GEP4 [YHR100C]
   Note: model.S(1588,1239) curated (PR #222)

95. PG phospholipase C (1-16:1, 2-18:1), mitochondrial membrane (r_3103)
   H2O + phosphatidylglycerol (1-16:1, 2-18:1) → 2 H+ + glycerol 3-phosphate + diglyceride (1-16:1, 2-18:1)  (cytoplasm)
   Genes: PGC1 [YPL206C]
   Note: model.S(1588,1777) curated (PR #222)

96. CL (1-16:0, 2-18:1, 3-18:0, 4-16:1) phospholipase (1-position), mitochondrial membrane (r_2598)
   H2O + cardiolipin (1-16:0, 2-18:1, 3-18:0, 4-16:1) → H+ + palmitate + monolysocardiolipin (2-18:1, 3-18:0, 4-16:1)  (cytoplasm)
   Genes: CLD1 [YGR110W]

97. CL (1-16:1, 2-16:1, 3-16:0, 4-18:1) phospholipase (3-position), mitochondrial membrane (r_2607)
   H2O + cardiolipin (1-16:1, 2-16:1, 3-16:0, 4-18:1) → H+ + palmitate + monolysocardiolipin (1-16:1, 2-16:1, 4-18:1)  (cytoplasm)
   Genes: CLD1 [YGR110W]

98. CL (1-16:0, 2-18:1, 3-16:0, 4-16:1) phospholipase (3-position), mitochondrial membrane (r_2614)
   H2O + cardiolipin (1-16:0, 2-18:1, 3-16:0, 4-16:1) → H+ + palmitate + monolysocardiolipin (1-16:0, 2-18:1, 4-16:1)  (cytoplasm)
   Genes: CLD1 [YGR110W]

99. MLCL (1-16:0, 2-18:1, 4-16:1):PC (1-16:0, 2-18:1) acyltransferase, mitochondrial membrane (r_2784)
   monolysocardiolipin (1-16:0, 2-18:1, 4-16:1) + phosphatidylcholine (1-16:0, 2-18:1) ⇌ cardiolipin (1-16:0, 2-18:1, 3-18:1, 4-16:1) + 1-acylglycerophosphocholine (16:0)  (cytoplasm)
   Genes: TAZ1 [YPR140W]

100. CL (1-16:0, 2-18:1, 3-18:1, 4-16:1) phospholipase (1-position), mitochondrial membrane (r_2599)
   H2O + cardiolipin (1-16:0, 2-18:1, 3-18:1, 4-16:1) → H+ + palmitate + monolysocardiolipin (2-18:1, 3-18:1, 4-16:1)  (cytoplasm)
   Genes: CLD1 [YGR110W]

101. MLCL (2-18:1, 3-18:1, 4-16:1):PC (1-16:0, 2-16:1) acyltransferase, mitochondrial membrane (r_2692)
   monolysocardiolipin (2-18:1, 3-18:1, 4-16:1) + phosphatidylcholine (1-16:0, 2-16:1) ⇌ cardiolipin (1-16:1, 2-18:1, 3-18:1, 4-16:1) + 1-acylglycerophosphocholine (16:0)  (cytoplasm)
   Genes: TAZ1 [YPR140W]

102. MLCL (2-18:1, 3-18:1, 4-16:1):PC (1-18:0, 2-16:1) acyltransferase, mitochondrial membrane (r_2694)
   monolysocardiolipin (2-18:1, 3-18:1, 4-16:1) + phosphatidylcholine (1-18:0, 2-16:1) ⇌ cardiolipin (1-16:1, 2-18:1, 3-18:1, 4-16:1) + 1-acylglycerophosphocholine (18:0)  (cytoplasm)
   Genes: TAZ1 [YPR140W]

103. MLCL (1-16:1, 2-16:1, 4-16:1):PC (1-18:0, 2-16:1) acyltransferase, mitochondrial membrane (r_2734)
   monolysocardiolipin (1-16:1, 2-16:1, 4-16:1) + phosphatidylcholine (1-18:0, 2-16:1) ⇌ cardiolipin (1-16:1, 2-16:1, 3-16:1, 4-16:1) + 1-acylglycerophosphocholine (18:0)  (cytoplasm)
   Genes: TAZ1 [YPR140W]

104. lysoPC acyltransferase (1-18:0, 2-16:1), mitochondrial membrane (r_2816)
   1-acylglycerophosphocholine (18:0) + palmitoleoyl-CoA(4-) → phosphatidylcholine (1-18:0, 2-16:1) + CoA  (cytoplasm)

105. lysoPC acyltransferase (1-18:0, 2-18:1), mitochondrial membrane (r_2817)
   1-acylglycerophosphocholine (18:0) + oleoyl-CoA → phosphatidylcholine (1-18:0, 2-18:1) + CoA  (cytoplasm)

106. lysoPC acyltransferase (1-16:0, 2-16:1), mitochondrial membrane (r_2812)
   1-acylglycerophosphocholine (16:0) + palmitoleoyl-CoA(4-) → phosphatidylcholine (1-16:0, 2-16:1) + CoA  (cytoplasm)

107. lysoPC acyltransferase (1-16:0, 2-18:1), mitochondrial membrane (r_2813)
   1-acylglycerophosphocholine (16:0) + oleoyl-CoA → phosphatidylcholine (1-16:0, 2-18:1) + CoA  (cytoplasm)

108. LPC phospholipase B (18:1), ER membrane (r_3033)
   H2O + 1-acylglycerophosphocholine (18:1) → H+ + oleate + sn-glycero-3-phosphocholine  (cytoplasm)
   Genes: NTE1 [YML059C]

109. PC phospholipase B (1-16:0, 2-16:1), cell envelope (r_3034)
   phosphatidylcholine (1-16:0, 2-16:1) + H2O → H+ + 1-acylglycerophosphocholine (16:0) + palmitoleate  (cytoplasm)
   Genes: PLB1 [YMR008C]

110. LPC phospholipase B (16:0), cell envelope (r_3042)
   H2O + 1-acylglycerophosphocholine (16:0) → H+ + sn-glycero-3-phosphocholine + palmitate  (cytoplasm)
   Genes: PLB1 [YMR008C]

111. PC phospholipase B (1-16:1, 2-16:1), cell envelope (r_3035)
   H2O + phosphatidylcholine (1-16:1, 2-16:1) → H+ + palmitoleate + 1-acylglycerophosphocholine (16:1)  (cytoplasm)
   Genes: PLB1 [YMR008C]

112. LPC phospholipase B (16:1), cell envelope (r_3043)
   H2O + 1-acylglycerophosphocholine (16:1) → H+ + sn-glycero-3-phosphocholine + palmitoleate  (cytoplasm)
   Genes: PLB1 [YMR008C]

113. PC phospholipase B (1-18:0, 2-16:1), cell envelope (r_3036)
   H2O + phosphatidylcholine (1-18:0, 2-16:1) → H+ + palmitoleate + 1-acylglycerophosphocholine (18:0)  (cytoplasm)
   Genes: PLB1 [YMR008C]

114. LPC phospholipase B (18:0), cell envelope (r_3044)
   H2O + 1-acylglycerophosphocholine (18:0) → H+ + sn-glycero-3-phosphocholine + stearate  (cytoplasm)
   Genes: PLB1 [YMR008C]

115. PC phospholipase B (1-18:1, 2-16:1), cell envelope (r_3037)
   H2O + phosphatidylcholine (1-18:1, 2-16:1) → H+ + palmitoleate + 1-acylglycerophosphocholine (18:1)  (cytoplasm)
   Genes: PLB1 [YMR008C]

116. LPC phospholipase B (18:1), cell envelope (r_3045)
   H2O + 1-acylglycerophosphocholine (18:1) → H+ + sn-glycero-3-phosphocholine + oleate  (cytoplasm)
   Genes: PLB1 [YMR008C]

117. PC phospholipase B (1-16:0, 2-18:1), cell envelope (r_3038)
   H2O + phosphatidylcholine (1-16:0, 2-18:1) → H+ + 1-acylglycerophosphocholine (16:0) + oleate  (cytoplasm)
   Genes: PLB1 [YMR008C]

118. PC phospholipase B (1-16:1, 2-18:1), cell envelope (r_3039)
   H2O + phosphatidylcholine (1-16:1, 2-18:1) → H+ + 1-acylglycerophosphocholine (16:1) + oleate  (cytoplasm)
   Genes: PLB1 [YMR008C]

119. PC phospholipase B (1-18:0, 2-18:1), cell envelope (r_3040)
   H2O + phosphatidylcholine (1-18:0, 2-18:1) → H+ + 1-acylglycerophosphocholine (18:0) + oleate  (cytoplasm)
   Genes: PLB1 [YMR008C]

120. PC phospholipase B (1-18:1, 2-18:1), cell envelope (r_3041)
   H2O + phosphatidylcholine (1-18:1, 2-18:1) → H+ + 1-acylglycerophosphocholine (18:1) + oleate  (cytoplasm)
   Genes: PLB1 [YMR008C]

121. PE phospholipase B (1-16:0, 2-16:1), cell envelope (r_3046)
   H2O + phosphatidylethanolamine (1-16:0, 2-16:1) → H+ + palmitoleate + 1-acylglycerophosphoethanolamine (16:0)  (cytoplasm)
   Genes: PLB2 [YMR006C] or PLB1 [YMR008C]

122. LPE phospholipase B (16:0), cell envelope (r_3054)
   H2O + 1-acylglycerophosphoethanolamine (16:0) → H+ + palmitate + sn-glycero-3-phosphoethanolamine  (cytoplasm)
   Genes: PLB2 [YMR006C] or PLB1 [YMR008C]

123. PE phospholipase B (1-16:1, 2-16:1), cell envelope (r_3047)
   H2O + phosphatidylethanolamine (1-16:1, 2-16:1) → H+ + palmitoleate + 1-acylglycerophosphoethanolamine (16:1)  (cytoplasm)
   Genes: PLB2 [YMR006C] or PLB1 [YMR008C]

124. LPE phospholipase B (16:1), cell envelope (r_3055)
   H2O + 1-acylglycerophosphoethanolamine (16:1) → H+ + palmitoleate + sn-glycero-3-phosphoethanolamine  (cytoplasm)
   Genes: PLB2 [YMR006C] or PLB1 [YMR008C]

125. PE phospholipase B (1-18:0, 2-16:1), cell envelope (r_3048)
   H2O + phosphatidylethanolamine (1-18:0, 2-16:1) → H+ + palmitoleate + 1-acylglycerophosphoethanolamine (18:0)  (cytoplasm)
   Genes: PLB2 [YMR006C] or PLB1 [YMR008C]

126. LPE phospholipase B (18:0), cell envelope (r_3056)
   H2O + 1-acylglycerophosphoethanolamine (18:0) → H+ + stearate + sn-glycero-3-phosphoethanolamine  (cytoplasm)
   Genes: PLB2 [YMR006C] or PLB1 [YMR008C]

127. PE phospholipase B (1-18:1, 2-16:1), cell envelope (r_3049)
   H2O + phosphatidylethanolamine (1-18:1, 2-16:1) → H+ + palmitoleate + 1-acylglycerophosphoethanolamine (18:1)  (cytoplasm)
   Genes: PLB2 [YMR006C] or PLB1 [YMR008C]

128. LPE phospholipase B (18:1), cell envelope (r_3057)
   H2O + 1-acylglycerophosphoethanolamine (18:1) → H+ + oleate + sn-glycero-3-phosphoethanolamine  (cytoplasm)
   Genes: PLB2 [YMR006C] or PLB1 [YMR008C]

129. PE phospholipase B (1-16:0, 2-18:1), cell envelope (r_3050)
   H2O + phosphatidylethanolamine (1-16:0, 2-18:1) → H+ + oleate + 1-acylglycerophosphoethanolamine (16:0)  (cytoplasm)
   Genes: PLB2 [YMR006C] or PLB1 [YMR008C]

130. PE phospholipase B (1-16:1, 2-18:1), cell envelope (r_3051)
   H2O + phosphatidylethanolamine (1-16:1, 2-18:1) → H+ + oleate + 1-acylglycerophosphoethanolamine (16:1)  (cytoplasm)
   Genes: PLB2 [YMR006C] or PLB1 [YMR008C]

131. PE phospholipase B (1-18:0, 2-18:1), cell envelope (r_3052)
   H2O + phosphatidylethanolamine (1-18:0, 2-18:1) → H+ + oleate + 1-acylglycerophosphoethanolamine (18:0)  (cytoplasm)
   Genes: PLB2 [YMR006C] or PLB1 [YMR008C]

132. PE phospholipase B (1-18:1, 2-18:1), cell envelope (r_3053)
   H2O + phosphatidylethanolamine (1-18:1, 2-18:1) → H+ + oleate + 1-acylglycerophosphoethanolamine (18:1)  (cytoplasm)
   Genes: PLB2 [YMR006C] or PLB1 [YMR008C]

133. PS phospholipase B (1-16:0, 2-16:1), cell envelope (r_3058)
   H2O + phosphatidyl-L-serine (1-16:0, 2-16:1) → H+ + palmitoleate + 1-acylglycerophosphoserine (16:0)  (cytoplasm)
   Genes: PLB2 [YMR006C] or PLB3 [YOL011W]

134. LPS phospholipase B (16:0), cell envelope (r_3066)
   H2O + 1-acylglycerophosphoserine (16:0) → H+ + palmitate + sn-glycero-3-phosphoserine  (cytoplasm)
   Genes: PLB2 [YMR006C] or PLB3 [YOL011W]

135. PS phospholipase B (1-16:1, 2-16:1), cell envelope (r_3059)
   H2O + phosphatidyl-L-serine (1-16:1, 2-16:1) → H+ + palmitoleate + 1-acylglycerophosphoserine (16:1)  (cytoplasm)
   Genes: PLB2 [YMR006C] or PLB3 [YOL011W]

136. LPS phospholipase B (16:1), cell envelope (r_3067)
   H2O + 1-acylglycerophosphoserine (16:1) → H+ + palmitoleate + sn-glycero-3-phosphoserine  (cytoplasm)
   Genes: PLB2 [YMR006C] or PLB3 [YOL011W]

137. PS phospholipase B (1-18:0, 2-16:1), cell envelope (r_3060)
   H2O + phosphatidyl-L-serine (1-18:0, 2-16:1) → H+ + palmitoleate + 1-acylglycerophosphoserine (18:0)  (cytoplasm)
   Genes: PLB2 [YMR006C] or PLB3 [YOL011W]

138. LPS phospholipase B (18:0), cell envelope (r_3068)
   H2O + 1-acylglycerophosphoserine (18:0) → H+ + stearate + sn-glycero-3-phosphoserine  (cytoplasm)
   Genes: PLB2 [YMR006C] or PLB3 [YOL011W]

139. PS phospholipase B (1-18:1, 2-16:1), cell envelope (r_3061)
   H2O + phosphatidyl-L-serine (1-18:1, 2-16:1) → H+ + palmitoleate + 1-acylglycerophosphoserine (18:1)  (cytoplasm)
   Genes: PLB2 [YMR006C] or PLB3 [YOL011W]

140. LPS phospholipase B (18:1), cell envelope (r_3069)
   H2O + 1-acylglycerophosphoserine (18:1) → H+ + oleate + sn-glycero-3-phosphoserine  (cytoplasm)
   Genes: PLB2 [YMR006C] or PLB3 [YOL011W]

141. PS phospholipase B (1-16:0, 2-18:1), cell envelope (r_3062)
   H2O + phosphatidyl-L-serine (1-16:0, 2-18:1) → H+ + oleate + 1-acylglycerophosphoserine (16:0)  (cytoplasm)
   Genes: PLB2 [YMR006C] or PLB3 [YOL011W]

142. PS phospholipase B (1-16:1, 2-18:1), cell envelope (r_3063)
   H2O + phosphatidyl-L-serine (1-16:1, 2-18:1) → H+ + oleate + 1-acylglycerophosphoserine (16:1)  (cytoplasm)
   Genes: PLB2 [YMR006C] or PLB3 [YOL011W]

143. PS phospholipase B (1-18:0, 2-18:1), cell envelope (r_3064)
   H2O + phosphatidyl-L-serine (1-18:0, 2-18:1) → H+ + oleate + 1-acylglycerophosphoserine (18:0)  (cytoplasm)
   Genes: PLB2 [YMR006C] or PLB3 [YOL011W]

144. PS phospholipase B (1-18:1, 2-18:1), cell envelope (r_3065)
   H2O + phosphatidyl-L-serine (1-18:1, 2-18:1) → H+ + oleate + 1-acylglycerophosphoserine (18:1)  (cytoplasm)
   Genes: PLB2 [YMR006C] or PLB3 [YOL011W]

145. PI phospholipase B (1-18:0, 2-16:1), cell envelope (r_3072)
   1-phosphatidyl-1D-myo-inositol (1-18:0, 2-16:1) + H2O → H+ + palmitoleate + 1-acylglycerophosphoinositol (18:0)  (cytoplasm)
   Genes: PLB3 [YOL011W]

146. PI phospholipase B (1-16:1, 2-18:1), cell envelope (r_3075)
   1-phosphatidyl-1D-myo-inositol (1-16:1, 2-18:1) + H2O → H+ + oleate + 1-acylglycerophosphoinositol (16:1)  (cytoplasm)
   Genes: PLB3 [YOL011W]

147. PI phospholipase B (1-18:1, 2-18:1), cell envelope (r_3077)
   1-phosphatidyl-1D-myo-inositol (1-18:1, 2-18:1) + H2O → H+ + oleate + 1-acylglycerophosphoinositol (18:1)  (cytoplasm)
   Genes: PLB3 [YOL011W]

148. LPI phospholipase B (18:1), cell envelope (r_3081)
   H2O + 1-acylglycerophosphoinositol (18:1) → 2 H+ + oleate + 1-(sn-glycero-3-phospho)-1D-myo-inositol  (cytoplasm)
   Genes: PLB3 [YOL011W]
   Note: model.S(600,1755) curated (PR #222)

149. PC phospholipase D (1-18:0, 2-18:1), cell envelope (r_3110)
   H+ + H2O + phosphatidylcholine (1-18:0, 2-18:1) → choline + phosphatidate (1-18:0, 2-18:1)  (cytoplasm)
   Genes: SPO14 [YKR031C]
   Note: model.S(600,1784) curated (PR #222)

150. PC phospholipase D (1-18:1, 2-18:1), cell envelope (r_3111)
   H+ + H2O + phosphatidylcholine (1-18:1, 2-18:1) → choline + phosphatidate (1-18:1, 2-18:1)  (cytoplasm)
   Genes: SPO14 [YKR031C]
   Note: model.S(600,1785) curated (PR #222)

151. MLCL (2-16:1, 3-16:1, 4-16:1):PC (1-16:1, 2-18:1) acyltransferase, mitochondrial membrane (r_2633)
   monolysocardiolipin (2-16:1, 3-16:1, 4-16:1) + phosphatidylcholine (1-16:1, 2-18:1) ⇌ cardiolipin (1-18:1, 2-16:1, 3-16:1, 4-16:1) + 1-acylglycerophosphocholine (16:1)  (cytoplasm)
   Genes: TAZ1 [YPR140W]

152. MLCL (2-16:1, 3-16:1, 4-18:1):PC (1-16:1, 2-18:1) acyltransferase, mitochondrial membrane (r_2665)
   monolysocardiolipin (2-16:1, 3-16:1, 4-18:1) + phosphatidylcholine (1-16:1, 2-18:1) ⇌ cardiolipin (1-18:1, 2-16:1, 3-16:1, 4-18:1) + 1-acylglycerophosphocholine (16:1)  (cytoplasm)
   Genes: TAZ1 [YPR140W]

153. MLCL (1-16:1, 2-16:1, 4-16:1):PC (1-16:1, 2-18:1) acyltransferase, mitochondrial membrane (r_2737)
   monolysocardiolipin (1-16:1, 2-16:1, 4-16:1) + phosphatidylcholine (1-16:1, 2-18:1) ⇌ cardiolipin (1-16:1, 2-16:1, 3-18:1, 4-16:1) + 1-acylglycerophosphocholine (16:1)  (cytoplasm)
   Genes: TAZ1 [YPR140W]

154. lysoPC acyltransferase (1-16:1, 2-16:1), mitochondrial membrane (r_2814)
   1-acylglycerophosphocholine (16:1) + palmitoleoyl-CoA(4-) → phosphatidylcholine (1-16:1, 2-16:1) + CoA  (cytoplasm)

155. lysoPC acyltransferase (1-16:1, 2-18:1), mitochondrial membrane (r_2815)
   1-acylglycerophosphocholine (16:1) + oleoyl-CoA → phosphatidylcholine (1-16:1, 2-18:1) + CoA  (cytoplasm)

156. MLCL (2-16:1, 3-18:1, 4-16:1):PC (1-18:1, 2-18:1) acyltransferase, mitochondrial membrane (r_2651)
   monolysocardiolipin (2-16:1, 3-18:1, 4-16:1) + phosphatidylcholine (1-18:1, 2-18:1) ⇌ cardiolipin (1-18:1, 2-16:1, 3-18:1, 4-16:1) + 1-acylglycerophosphocholine (18:1)  (cytoplasm)
   Genes: TAZ1 [YPR140W]

157. MLCL (2-16:1, 3-16:1, 4-18:1):PC (1-18:1, 2-16:1) acyltransferase, mitochondrial membrane (r_2663)
   monolysocardiolipin (2-16:1, 3-16:1, 4-18:1) + phosphatidylcholine (1-18:1, 2-16:1) ⇌ cardiolipin (1-16:1, 2-16:1, 3-16:1, 4-18:1) + 1-acylglycerophosphocholine (18:1)  (cytoplasm)
   Genes: TAZ1 [YPR140W]

158. lysoPC acyltransferase (1-18:1, 2-16:1), mitochondrial membrane (r_2818)
   1-acylglycerophosphocholine (18:1) + palmitoleoyl-CoA(4-) → phosphatidylcholine (1-18:1, 2-16:1) + CoA  (cytoplasm)

159. lysoPC acyltransferase (1-18:1, 2-18:1), mitochondrial membrane (r_2819)
   1-acylglycerophosphocholine (18:1) + oleoyl-CoA → phosphatidylcholine (1-18:1, 2-18:1) + CoA  (cytoplasm)

Genes: CKI1, PCT1, EKI1, GPD1, GPD2, AYR1, CDS1, CHO1, CST26, PSD1, CHO2, OPI3, DGK1, EPT1, CPT1, PGS1, GEP4, CRD1, CLD1, TAZ1, NTE1, PLB1, PLB2, PLB3, PGC1, SPO14